One subsystem of 572010.4 (emmamglass/ProbioticsAndWomensHealth), a genome-scale metabolic model of Slackia isoflavoniconvertens: 12 reactions and 14 genes.
The model file names no subsystems; reactions are grouped by the subsystem or pathway that their identifiers have in BiGG, VMH, KEGG or MetaCyc, so a group may be only a fragment of its pathway.
Gene identifiers with a prefix, such as daa:AKL17_1428, appear to be sequence matches in KEGG and can belong to other species.

reaction | equation | compartment | EC | gene rule | PMID
ANPRT | Anthranilate + PRPP → N-5-phosphoribosyl-anthranilate + PPi + H+ | cytosol | 2.4.2.18 | daa:AKL17_1428 | -
L-Arogenate hydro-lyase (decarboxylating) | Pretyrosine + H+ → H2O + CO2 + L-Phenylalanine | cytosol | 4.2.1.51, 4.2.1.91 | shi:Shel_10160 or mgo:AFA91_22535 | -
ATP:shikimate 3-phosphotransferase | Shikimate + ATP ⇌ ADP + H+ + 3-phosphoshikimate | cytosol | 2.7.1.71 | shi:Shel_07850 | -
3-Phosphoshikimate 1-Carboxyvinyltransferase | Phosphoenolpyruvate + 3-phosphoshikimate → Phosphate + 5-O--1-Carboxyvinyl-3-phosphoshikimate | cytosol | 2.5.1.19 | shi:Shel_09650 | -
Chorismate Synthase | 5-O--1-Carboxyvinyl-3-phosphoshikimate → Phosphate + Chorismate | cytosol | 4.2.3.5 | ele:Elen_2550 or shi:Shel_10150 | -
Chorismate Mutase | Chorismate → Prephenate | cytosol | 5.4.99.5 | shi:Shel_10160 | -
Prephenate Dehydratase | Prephenate + H+ → H2O + CO2 + Phenylpyruvate | cytosol | 4.2.1.51, 4.2.1.91 | shi:Shel_10160 or mgo:AFA91_22535 | -
Prephenate Dehydrogenase | NAD + Prephenate → NADH + CO2 + p-hydroxyphenylpyruvate | cytosol | 1.3.1.12 | shi:Shel_10140 | -
Dahpsyn-Rxn.N | H2O + Phosphoenolpyruvate + D-Erythrose4-phosphate → DAHP + Phosphate | cytosol | 2.5.1.54, 4.1.2.15 | rgn:RGna_02135 or caer:CSV91_03640 | -
3-Dehydroquinate-Synthase-Rxn.D | DAHP → Phosphate + 5-Dehydroquinate | cytosol | 4.2.3.4 | pcat:Pcatena_08680 | -
3-DEHYDROQUINATE-DEHYDRATASE-RXN | 5-Dehydroquinate ⇌ H2O + 3-Dehydroshikimate | cytosol | 4.2.1.10 | cpro:CPRO_11870 | -
Shikimate 5-Dehydrogenase | NADP + Shikimate ⇌ 3-Dehydroshikimate + NADPH + H+ | cytosol | 1.1.1.25, 1.1.1.282 | caer:CSV91_03670 or ptp:RCA23_c30470 | -

Subsystem: Phenylalanine, tyrosine and tryptophan biosynthesis